AGORA2 Salmonella enterica subsp enterica serovar Typhimurium str STm11: Reactions with no subsystem
Organism: Salmonella enterica subsp enterica serovar Typhimurium str STm11
32 reactions and 22 genes.

reaction | equation | compartment | EC | gene rule | PMID
ATP synthase (four protons for one ATP), periplasmatic | ADP [cytosol] + 4 H+ [periplasm] + phosphate [cytosol] => ATP [cytosol] + H2O [cytosol] + 3 H+ [cytosol] | several | - | - | -
cytochrome oxidase bd (ubiquinol-8: 2 protons), periplasmatic | 2 H+ [cytosol] + 0.5 O2 [cytosol] + Ubiquinol-8 [cytosol] => H2O [cytosol] + 2 H+ [periplasm] + Ubiquinone-8 [cytosol] | several | - | - | -
formate dehydrogenase (quinone-8: 2 protons), periplasmatic | Formate [cytosol] + 3 H+ [cytosol] + Ubiquinone-8 [cytosol] => CO2 [cytosol] + 2 H+ [periplasm] + Ubiquinol-8 [cytosol] | several | - | - | -
Fe2 NAD oxidoreductase | 2 Fe2+ + H+ + NAD+ <=> 2 Fe3+ + NADH | cytosol | - | B579_RS28785 | -
bio1 | 0.0079397 10-Formyltetrahydrofolate + 0.0079397 2-Demethylmenaquinone 8 + 0.0079397 5-Methyltetrahydrofolate + 0.0079397 acyl carrier protein + 0.0018061 Peptidoglycan polymer (n subunits) + 0.0079397 Adenosylcobalamin + 0.26756 L-alanine + 0.0079397 S-Adenosyl-L-methionine + 0.1934 L-arginine + 0.14833 L-asparagine + 0.14833 L-aspartate + 41.2914 ATP + 0.0079397 calcium(2+) + 0.0079397 Chloride + 0.0085871 cardiolipin (tetraoctadecanoyl, n-C18:0) + 0.0085871 cardiolipin (14-methyl-hexadecanoyl, anteiso-C17) + 0.0085871 cardiolipin (15-methyl-hexadecanoyl, iso-C17) + 0.0079397 CoA + 0.0079397 Co2+ + 0.025039 core oligosaccharide lipid A + 0.026124 CTP + 0.0079397 Cu2+ + 0.056954 L-cysteine + 0.012845 dATP + 0.014028 dCTP + 0.014028 dGTP + DNA replication + 0.02504 dTDP-L-rhamnose + 0.012845 dTTP + 0.0079397 FAD + 0.0079397 Fe2+ + 0.0079397 Fe3+ + 0.261 L-glutamine + 0.261 L-glutamate + 0.40933 Glycine + 0.0079397 Reduced glutathione + 0.042403 GTP + 41.257 H+ + 0.081948 L-histidine + 0.27043 L-isoleucine + 0.0079397 potassium + 0.02504 KDO(2)-lipid IV(A) with laurate + 0.34746 L-leucine + 0.3237 L-lysine + 0.1135 L-methionine + 0.0079397 magnesium + 0.0079397 Mn2+ + 0.0079397 Menaquinone 8 + 0.0079397 NAD+ + 0.0079397 NADP+ + 0.0085871 phosphatidylethanolamine (dioctadecanoyl, n-C18:0) + 0.0085871 Phosphatidylethanolamine (14-methyl-hexadecanoyl, anteiso-C17) + 0.0085871 Phosphatidylethanolamine (15-methyl-hexadecanoyl, iso-C17) + 0.0085871 Phosphatidylglycerol (dioctadecanoyl, n-C18:0) + 0.0085871 Phosphatidylglycerol (14-methyl-hexadecanoyl, anteiso-C17) + 0.0085871 Phosphatidylglycerol (15-methyl-hexadecanoyl, iso-C17) + 0.17619 L-phenylalanine + 0.0079397 Protoheme + 0.16103 L-proline + Protein biosynthesis + 0.0079397 Putrescine + 0.0079397 Pyridoxal 5-phosphate + 0.0079397 Ubiquinone-8 + 0.0079397 Riboflavin + RNA transcription + 0.21675 L-serine + 0.0079397 Siroheme + 0.0079397 sulfate + 0.0079397 Spermidine + 0.0079397 5,6,7,8-Tetrahydrofolate + 0.0079397 Thiamine diphosphate + 0.18684 L-threonine + 0.054496 L-tryptophan + 0.11104 L-tyrosine + 0.0018061 Undecaprenyl diphosphate + 0.028225 UTP + 0.30772 L-valine + 0.0079397 Zinc => 0.0072242 Peptidoglycan polymer (n-1 subunits) + 41.257 ADP + 0.0079397 apoprotein + Produced biomass + 0.0079397 Cobinamide + 0.0079397 5,6-Dimethylbenzimidazole + 45.354 H2O + 41.2491 phosphate + 0.18489 Diphosphate | cytosol | - | - | -
flavin reductase (NAD) | H+ + NADH + Riboflavin => NAD+ + Reduced riboflavin | cytosol | 1.5.1.36, 1.5.1.41 | B579_RS44020 | -
frdo | Reduced ferredoxin + NADP+ => Oxidized ferredoxin + H+ + NADPH | cytosol | 1.18.1.2 | B579_RS50880 or WP_000796300.1 | -
hydrogenase (ubiquinone-8: 2 protons), periplasmatic | Hydrogen [cytosol] + 2 H+ [cytosol] + Ubiquinone-8 [cytosol] => 2 H+ [periplasm] + Ubiquinol-8 [cytosol] | several | - | - | -
NADH dehydrogenase (ubiquinone-8 ) | H+ + NADH + Ubiquinone-8 => NAD+ + Ubiquinol-8 | cytosol | 1.6.5.3 | WP_000211053.1 or B579_RS49415 | -
NADH dehydrogenase (ubiquinone-8 & 3.5 protons), periplasmatic | 4.5 H+ [cytosol] + NADH [cytosol] + Ubiquinone-8 [cytosol] => 3.5 H+ [periplasm] + NAD+ [cytosol] + Ubiquinol-8 [cytosol] | several | - | - | -
Nitrate reductase (Ubiquinol-8), periplasmatic | 2 H+ [cytosol] + Nitrate [cytosol] + Ubiquinol-8 [cytosol] => H2O [cytosol] + 2 H+ [periplasm] + Nitrite [cytosol] + Ubiquinone-8 [cytosol] | several | - | - | -
Cytochrome c nitrite reductase | 6 Ferricytochrome c + 2 H2O + Ammonium <=> 6 Ferrocytochrome C + 8 H+ + Nitrite | cytosol | 1.7.2.2 | B579_RS35610 | -
Respiratory nitrate reductase, periplasmic (Ubiquinol), periplasmatic | Nitrate [periplasm] + Ubiquinol-8 [cytosol] => H2O [periplasm] + Nitrite [periplasm] + Ubiquinone-8 [cytosol] | several | - | - | -
Ammonia-forming cytochrome c nitrite reductase, periplasmic (Menaquinol), periplasmatic | 2 H+ [periplasm] + 3 Menaquinol 8 [cytosol] + Nitrite [periplasm] => 2 H2O [periplasm] + 3 Menaquinone 8 [cytosol] + Ammonium [periplasm] | several | - | - | -
Hydrogenase (menaquinone8: 2 protons), periplasmatic | Hydrogen [cytosol] + 2 H+ [cytosol] + Menaquinone 8 [cytosol] => 2 H+ [periplasm] + Menaquinol 8 [cytosol] | several | - | - | -
Cytochrome oxidase, proton pump (Menaquinol), periplasmatic | 4 H+ [cytosol] + Menaquinol 8 [cytosol] + 0.5 O2 [cytosol] => H2O [cytosol] + 4 H+ [periplasm] + Menaquinone 8 [cytosol] | several | - | - | -
NADH dehydrogenase (menaquinone-8 & 0 protons) | H+ + Menaquinone 8 + NADH => Menaquinol 8 + NAD+ | cytosol | 1.6.5.3 | B579_RS49415 or WP_000211053.1 | -
cytochrome oxidase bd (menaquinol-8: 2 protons), periplasmatic | 2 H+ [cytosol] + Menaquinol 8 [cytosol] + 0.5 O2 [cytosol] => H2O [cytosol] + 2 H+ [periplasm] + Menaquinone 8 [cytosol] | several | - | - | -
Dimethyl sulfoxide reductase (Menaquinol 8) | Dimethyl sulfoxide + Menaquinol 8 => Dimethyl sulfide + H2O + Menaquinone 8 | cytosol | 1.8.5.3 | (B579_RS50160 or B579_RS35760) and (B579_RS35755 or B579_RS50165 or B579_RS46610) and (B579_RS50155 or B579_RS35765 or B579_RS46825) | -
Dimethyl sulfoxide reductase (Menaquinol), periplasmatic | Dimethyl sulfoxide [periplasm] + Menaquinol 8 [cytosol] => Dimethyl sulfide [periplasm] + H2O [periplasm] + Menaquinone 8 [cytosol] | several | - | - | -
Nitrate reductase (Menaquinol-8), periplasmatic | 2 H+ [cytosol] + Menaquinol 8 [cytosol] + Nitrate [cytosol] => H2O [cytosol] + 2 H+ [periplasm] + Menaquinone 8 [cytosol] + Nitrite [cytosol] | several | - | - | -
Respiratory nitrate reductase, periplasmic (Menaquinol), periplasmatic | Menaquinol 8 [cytosol] + Nitrate [periplasm] => H2O [periplasm] + Menaquinone 8 [cytosol] + Nitrite [periplasm] | several | - | - | -
Ammonia-forming cytochrome c nitrite reductase, periplasmic (Ubiquinol), periplasmatic | 2 H+ [periplasm] + Nitrite [periplasm] + 3 Ubiquinol-8 [cytosol] => 2 H2O [periplasm] + Ammonium [periplasm] + 3 Ubiquinone-8 [cytosol] | several | - | - | -
Trimethylamine N-oxide reductase (menaquinol 8) | H+ + Menaquinol 8 + Trimethylamine N-oxide => H2O + Menaquinone 8 + trimethylamine | cytosol | 1.6.6.9 | (B579_RS50155 or B579_RS35765 or B579_RS46825) and (B579_RS35760 or B579_RS50160) and (B579_RS35755 or B579_RS50165 or B579_RS46610) | -
Trimethylamine N-oxide reductase menaquinol 8 (extracellular) irreversible, periplasmatic | H+ [periplasm] + Menaquinol 8 [cytosol] + Trimethylamine N-oxide [periplasm] => H2O [periplasm] + Menaquinone 8 [cytosol] + trimethylamine [periplasm] | several | - | - | -
Trimethylamine N-oxide reductase demethylmenaquinol 8 (extracellular), periplasmatic | 2-Demethylmenaquinol 8 [cytosol] + H+ [periplasm] + Trimethylamine N-oxide [periplasm] <=> 2-Demethylmenaquinone 8 [cytosol] + H2O [periplasm] + trimethylamine [periplasm] | several | - | - | -
Hydrogenase (Demethylmenaquinone-8: 2 protons) | 2-Demethylmenaquinone 8 + Hydrogen => 2-Demethylmenaquinol 8 | cytosol | 1.12.99.6 | (B579_RS47690 or B579_RS40705 or B579_RS31310) and (B579_RS31315 or B579_RS40700 or B579_RS47705) | -
Dimethyl sulfoxide reductase (Demethylmenaquinol 8) | 2-Demethylmenaquinol 8 + Dimethyl sulfoxide => 2-Demethylmenaquinone 8 + Dimethyl sulfide + H2O | cytosol | 1.8.5.3 | (B579_RS35765 or B579_RS46825 or B579_RS50155) and (B579_RS50165 or B579_RS35755 or B579_RS46610) and (B579_RS50160 or B579_RS35760) | -
NADH dehydrogenase (demethylmenaquinone-8 & 0 protons) | 2-Demethylmenaquinone 8 + H+ + NADH => 2-Demethylmenaquinol 8 + NAD+ | cytosol | 1.6.5.3 | B579_RS49415 or WP_000211053.1 | -
Dimethyl sulfoxide reductase (2-demethylmenaquinone), periplasmatic | 2-Demethylmenaquinol 8 [cytosol] + Dimethyl sulfoxide [periplasm] => 2-Demethylmenaquinone 8 [cytosol] + Dimethyl sulfide [periplasm] + H2O [periplasm] | several | - | - | -
Trimethylamine N-oxide reductase (demethylmenaquinol 8) | 2-Demethylmenaquinol 8 + H+ + Trimethylamine N-oxide => 2-Demethylmenaquinone 8 + H2O + trimethylamine | cytosol | 1.6.6.9 | (B579_RS50155 or B579_RS35765 or B579_RS46825) and (B579_RS46610 or B579_RS50165 or B579_RS35755) and (B579_RS35760 or B579_RS50160) | -
sn-glycerol 3-phosphate:quinone oxidoreductase | Glycerol 3-phosphate + Chinone <=> Dihydroxyacetone phosphate + Hydroquinone | cytosol | - | WP_000448179.1 | -